# Limonene and pinene degradation - Mycobacterium tuberculosis variant africanum
KEGG pathway maf00903
Organism: Mycobacterium tuberculosis variant africanum (Prokaryotes > Bacteria > Actinomycetota > Mycobacterium)
The steps and any description are KEGG's general ones. This genome's genes are matched to them by orthology.
Class: Metabolism > Metabolism of terpenoids and polyketides

Reactions
Perillyl aldehyde => Perillic acid. Perillyl aldehyde + H2O + NAD+ <=> Perillic acid + NADH + H+ (R06366, EC 1.2.1.3). Catalysed by aldehyde dehydrogenase (NAD+): MAF_01470, aldA (MAF_07800).
Limonene-1,2-epoxide => Limonene-1,2-diol. Limonene-1,2-epoxide + H2O <=> Limonene-1,2-diol (R05784, EC 3.3.2.8). Catalysed by limonene-1,2-epoxide hydrolase: MAF_27450.
(4S)-Limonene-1,2-epoxide => (1R,2R,4S)-Limonene-1,2-diol. (4S)-Limonene-1,2-epoxide + H2O <=> (1R,2R,4S)-Limonene-1,2-diol (R09387, EC 3.3.2.8). Catalysed by limonene-1,2-epoxide hydrolase: MAF_27450.
